A KEGG organism pathway
Organism: Streptococcus lutetiensis (Prokaryotes > Bacteria > Bacilli > Streptococcus) (part 2 of 4)
The steps and any description are KEGG's general ones. This genome's genes are matched to them by orthology.

## Reaction sequence 18
(2) alpha-Isopropylmalate => (2R,3S)-3-Isopropylmalate. alpha-Isopropylmalate <=> 2-Isopropylmaleate + H2O (R03968, EC 4.2.1.33). Catalysed by 3-isopropylmalate/(R)-2-methylmalate dehydratase large subunit: KE3_0666; 3-isopropylmalate/(R)-2-methylmalate dehydratase small subunit: KE3_0667. Then: (2R,3S)-3-Isopropylmalate <=> 2-Isopropylmaleate + H2O (R04001, EC 4.2.1.33). Catalysed by 3-isopropylmalate/(R)-2-methylmalate dehydratase large subunit: KE3_0666; 3-isopropylmalate/(R)-2-methylmalate dehydratase small subunit: KE3_0667.
(3) (2R,3S)-3-Isopropylmalate <=> 4-Methyl-2-oxopentanoate. (2R,3S)-3-Isopropylmalate + NAD+ <=> (2S)-2-Isopropyl-3-oxosuccinate + NADH + H+ (R04426, EC 1.1.1.85). Catalysed by 3-isopropylmalate dehydrogenase: KE3_0664. Then: 4-Methyl-2-oxopentanoate + CO2 <=> (2S)-2-Isopropyl-3-oxosuccinate (R01652). Non-enzymatic.

## Reaction sequence 19 (genes listed for only part of it)
(1) Acetyl-CoA <=> Malonyl-CoA. ATP + Acetyl-CoA + HCO3- <=> ADP + Orthophosphate + Malonyl-CoA (R00742, EC 6.4.1.2). Catalysed by acetyl-CoA carboxylase, biotin carboxylase subunit: KE3_0396; acetyl-CoA carboxylase carboxyl transferase subunit alpha: KE3_0398; acetyl-CoA carboxylase carboxyl transferase subunit beta: KE3_0397; acetyl-CoA carboxylase biotin carboxyl carrier protein: KE3_0394.
(2) Malonyl-CoA <=> Malonyl-[acyl-carrier protein]. Malonyl-CoA + Acyl-carrier protein <=> CoA + Malonyl-[acyl-carrier protein] (R01626, EC 2.3.1.39). Catalysed by [acyl-carrier-protein] S-malonyltransferase: KE3_0391.
(3) From the substrate of step 1: Acetyl-CoA <=> Acetyl-[acyl-carrier protein]. Reaction R01624. No gene is listed for this step.
(4) Acetyl-[acyl-carrier protein] + Malonyl-[acyl-carrier protein] <=> Acetoacetyl-[acp]. Reaction R04355 (KE3_0393), as in step 1 of reaction sequence 1.
* Alternative to steps 3-4: Acetyl-CoA + Malonyl-[acyl-carrier protein] <=> Acetoacetyl-[acp]. Acetyl-CoA + Malonyl-[acyl-carrier protein] <=> Acetoacetyl-[acp] + CoA + CO2 (R10707, EC 2.3.1.180). Catalysed by 3-oxoacyl-[acyl-carrier-protein] synthase III: KE3_0388.

## Reaction sequence 20
(1) D-Glucose 1-phosphate <=> dTDP-glucose. dTTP + D-Glucose 1-phosphate <=> Diphosphate + dTDP-glucose (R02328, EC 2.7.7.24). Catalysed by glucose-1-phosphate thymidylyltransferase: KE3_0718.
(2) dTDP-glucose <=> dTDP-4-oxo-6-deoxy-D-glucose. dTDP-glucose <=> dTDP-4-oxo-6-deoxy-D-glucose + H2O (R06513, EC 4.2.1.46). Catalysed by dTDP-glucose 4,6-dehydratase: KE3_0720.
(3) dTDP-4-oxo-6-deoxy-D-glucose <=> dTDP-4-dehydro-beta-L-rhamnose (R06514, EC 5.1.3.13). Catalysed by dTDP-4-dehydrorhamnose 3,5-epimerase: KE3_0719, KE3_0779.
(4) dTDP-4-dehydro-beta-L-rhamnose <=> dTDP-L-rhamnose. dTDP-L-rhamnose + NADP+ <=> dTDP-4-dehydro-beta-L-rhamnose + NADPH + H+ (R02777, EC 1.1.1.133). Catalysed by dTDP-4-dehydrorhamnose reductase: KE3_0791.

## Reaction sequence 21
(1) 3-Phospho-D-glycerate <=> 3-Phosphonooxypyruvate. 3-Phospho-D-glycerate + NAD+ <=> 3-Phosphonooxypyruvate + NADH + H+ (R01513, EC 1.1.1.95). Catalysed by D-3-phosphoglycerate dehydrogenase / 2-oxoglutarate reductase: KE3_1584.
(2) 3-Phosphonooxypyruvate <=> O-Phospho-L-serine. O-Phospho-L-serine + 2-Oxoglutarate <=> 3-Phosphonooxypyruvate + L-Glutamate (R04173, EC 2.6.1.52). Catalysed by phosphoserine aminotransferase: KE3_1585.
(3) O-Phospho-L-serine <=> L-Serine. O-Phospho-L-serine + H2O <=> L-Serine + Orthophosphate (R00582, EC 3.1.3.3). Catalysed by phosphoserine phosphatase: KE3_1359.

## Reaction sequence 22
(1) Dimethylallyl diphosphate + Isopentenyl diphosphate <=> Geranyl diphosphate. Dimethylallyl diphosphate + Isopentenyl diphosphate <=> Diphosphate + Geranyl diphosphate (R01658, EC 2.5.1.1). Catalysed by geranylgeranyl diphosphate synthase, type II: KE3_0589.
(2) Geranyl diphosphate + Isopentenyl diphosphate <=> trans,trans-Farnesyl diphosphate. Geranyl diphosphate + Isopentenyl diphosphate <=> Diphosphate + trans,trans-Farnesyl diphosphate (R02003, EC 2.5.1.10). Catalysed by geranylgeranyl diphosphate synthase, type II: KE3_0589.
(3) trans,trans-Farnesyl diphosphate + Isopentenyl diphosphate <=> Geranylgeranyl diphosphate. trans,trans-Farnesyl diphosphate + Isopentenyl diphosphate <=> Diphosphate + Geranylgeranyl diphosphate (R02061, EC 2.5.1.29). Catalysed by geranylgeranyl diphosphate synthase, type II: KE3_0589.

## Reaction sequence 23
(1) L-Glutamate <=> L-Glutamyl 5-phosphate. ATP + L-Glutamate <=> ADP + L-Glutamyl 5-phosphate (R00239, EC 2.7.2.11). Catalysed by glutamate 5-kinase: KE3_0450.
(2) L-Glutamyl 5-phosphate <=> L-Glutamate 5-semialdehyde. L-Glutamate 5-semialdehyde + Orthophosphate + NADP+ <=> L-Glutamyl 5-phosphate + NADPH + H+ (R03313, EC 1.2.1.41). Catalysed by glutamate-5-semialdehyde dehydrogenase: KE3_0451.
(3) L-Glutamate 5-semialdehyde <=> (S)-1-Pyrroline-5-carboxylate. L-Glutamate 5-semialdehyde <=> (S)-1-Pyrroline-5-carboxylate + H2O (R03314). Non-enzymatic.
(4) (S)-1-Pyrroline-5-carboxylate <=> L-Proline. L-Proline + NADP+ <=> (S)-1-Pyrroline-5-carboxylate + NADPH + H+ (R01251, EC 1.5.1.2). Catalysed by pyrroline-5-carboxylate reductase: KE3_0062.

## Reaction sequence 24
(1) alpha-D-Glucose <=> alpha-D-Glucose 6-phosphate. Reaction R01786 (KE3_0547), as in step 1 of reaction sequence 4.
(2) alpha-D-Glucose 6-phosphate <=> D-Glucose 1-phosphate. D-Glucose 1-phosphate <=> alpha-D-Glucose 6-phosphate (R00959, EC 5.4.2.2). Catalysed by phosphoglucomutase: KE3_1045.
(3) D-Glucose 1-phosphate <=> UDP-glucose. UTP + D-Glucose 1-phosphate <=> Diphosphate + UDP-glucose (R00289, EC 2.7.7.9). Catalysed by UTP--glucose-1-phosphate uridylyltransferase: KE3_1896.

## Reaction sequence 25
(1) Carbamoyl phosphate + L-Ornithine <=> L-Citrulline. Carbamoyl phosphate + L-Ornithine <=> Orthophosphate + L-Citrulline (R01398, EC 2.1.3.3). Catalysed by ornithine carbamoyltransferase: KE3_0575.
(2) L-Citrulline + L-Aspartate <=> N-(L-Arginino)succinate. ATP + L-Citrulline + L-Aspartate <=> AMP + Diphosphate + N-(L-Arginino)succinate (R01954, EC 6.3.4.5). Catalysed by argininosuccinate synthase: KE3_1886.
(3) N-(L-Arginino)succinate <=> L-Arginine + Fumarate. N-(L-Arginino)succinate <=> Fumarate + L-Arginine (R01086, EC 4.3.2.1). Catalysed by argininosuccinate lyase: KE3_1885.

## Reaction sequence 26
(1) L-Serine <=> O-Acetyl-L-serine. L-Serine + Acetyl-CoA <=> O-Acetyl-L-serine + CoA (R00586, EC 2.3.1.30). Catalysed by serine O-acetyltransferase: KE3_0174.
(2) O-Acetyl-L-serine + Hydrogen sulfide <=> L-Cysteine. O-Acetyl-L-serine + Hydrogen sulfide <=> L-Cysteine + Acetate (R00897, EC 2.5.1.47). Catalysed by cysteine synthase: KE3_0486.

## Reaction sequence 27
(1) Acetyl-CoA <=> Acetyl phosphate. Acetyl-CoA + Orthophosphate <=> CoA + Acetyl phosphate (R00230, EC 2.3.1.8). Catalysed by phosphate acetyltransferase: KE3_0840.
(2) Acetyl phosphate <=> Acetate. ATP + Acetate <=> ADP + Acetyl phosphate (R00315, EC 2.7.2.1). Catalysed by acetate kinase: KE3_0057.

## Reaction sequence 28
(1) UDP-glucose <=> UDP-glucuronate. UDP-glucose + H2O + 2 NAD+ <=> UDP-glucuronate + 2 NADH + 2 H+ (R00286, EC 1.1.1.22). Catalysed by UDPglucose 6-dehydrogenase: KE3_0790.
(2) UDP-glucuronate <=> UDP-D-galacturonate (R01385, EC 5.1.3.6). Catalysed by UDP-glucuronate 4-epimerase: KE3_0784.

## Reaction sequence 29 (genes listed for only part of it)
(1) GTP <=> Formamidopyrimidine nucleoside triphosphate. GTP + H2O <=> Formamidopyrimidine nucleoside triphosphate (R00428, EC 3.5.4.16). Catalysed by GTP cyclohydrolase IA: KE3_1133.
(2) Formamidopyrimidine nucleoside triphosphate <=> 2,5-Diaminopyrimidine nucleoside triphosphate. Formamidopyrimidine nucleoside triphosphate + H2O <=> 2,5-Diaminopyrimidine nucleoside triphosphate + Formate (R05046, EC 3.5.4.16). Catalysed by GTP cyclohydrolase IA: KE3_1133.
(3) 2,5-Diaminopyrimidine nucleoside triphosphate <=> 2,5-Diamino-6-(5'-triphosphoryl-3',4'-trihydroxy-2'-oxopentyl)-amino-4-oxopyrimidine (R05048, EC 3.5.4.16). Catalysed by GTP cyclohydrolase IA: KE3_1133.
(4) 2,5-Diamino-6-(5'-triphosphoryl-3',4'-trihydroxy-2'-oxopentyl)-amino-4-oxopyrimidine <=> 7,8-Dihydroneopterin 3'-triphosphate. 7,8-Dihydroneopterin 3'-triphosphate + H2O <=> 2,5-Diamino-6-(5'-triphosphoryl-3',4'-trihydroxy-2'-oxopentyl)-amino-4-oxopyrimidine (R04639, EC 3.5.4.16). Catalysed by GTP cyclohydrolase IA: KE3_1133.
(5) 7,8-Dihydroneopterin 3'-triphosphate <=> Dihydroneopterin phosphate. Reaction R04638. No gene is listed for this step.
(6) Dihydroneopterin phosphate <=> 7,8-Dihydroneopterin. Reaction R04621. No gene is listed for this step.
(7) 7,8-Dihydroneopterin <=> 6-(Hydroxymethyl)-7,8-dihydropterin. 7,8-Dihydroneopterin <=> Glycolaldehyde + 6-(Hydroxymethyl)-7,8-dihydropterin (R03504, EC 4.1.2.25). Catalysed by 7,8-dihydroneopterin aldolase/epimerase/oxygenase: KE3_1131.
(8) 6-(Hydroxymethyl)-7,8-dihydropterin <=> 6-Hydroxymethyl-7,8-dihydropterin diphosphate. ATP + 6-(Hydroxymethyl)-7,8-dihydropterin <=> AMP + 6-Hydroxymethyl-7,8-dihydropterin diphosphate (R03503, EC 2.7.6.3). Catalysed by 2-amino-4-hydroxy-6-hydroxymethyldihydropteridine diphosphokinase: KE3_1130.
(9) From the product of step 7: 6-(Hydroxymethyl)-7,8-dihydropterin <=> Dihydropteroate. 6-(Hydroxymethyl)-7,8-dihydropterin + 4-Aminobenzoate <=> Dihydropteroate + H2O (R03066, EC 2.5.1.15). Catalysed by dihydropteroate synthase: KE3_1132.
(10) From the product of step 8: 6-Hydroxymethyl-7,8-dihydropterin diphosphate <=> Dihydropteroate. 6-Hydroxymethyl-7,8-dihydropterin diphosphate + 4-Aminobenzoate <=> Diphosphate + Dihydropteroate (R03067, EC 2.5.1.15). Catalysed by dihydropteroate synthase: KE3_1132.
(11) Dihydropteroate <=> Dihydrofolate. ATP + Dihydropteroate + L-Glutamate <=> ADP + Orthophosphate + Dihydrofolate (R02237, EC 6.3.2.12, 6.3.2.17). Catalysed by dihydrofolate synthase / folylpolyglutamate synthase: KE3_1134, KE3_1232.
(12) Dihydrofolate <=> Tetrahydrofolate. Tetrahydrofolate + NAD+ <=> Dihydrofolate + NADH + H+ (R00936, EC 1.5.1.3). Catalysed by dihydrofolate reductase: KE3_1150. Alternatively: Tetrahydrofolate + NADP+ <=> Dihydrofolate + NADPH + H+ (R00939, EC 1.5.1.3). Catalysed by dihydrofolate reductase: KE3_1150.

## Reaction sequence 30 (genes listed for only part of it)
(1) 5-Phospho-alpha-D-ribose 1-diphosphate + L-Glutamine <=> 5-Phosphoribosylamine. 5-Phosphoribosylamine + Diphosphate + L-Glutamate <=> L-Glutamine + 5-Phospho-alpha-D-ribose 1-diphosphate + H2O (R01072, EC 2.4.2.14). Catalysed by amidophosphoribosyltransferase: KE3_0326.
(2) 5-Phosphoribosylamine <=> 5'-Phosphoribosylglycinamide. ATP + 5-Phosphoribosylamine + Glycine <=> ADP + Orthophosphate + 5'-Phosphoribosylglycinamide (R04144, EC 6.3.4.13). Catalysed by phosphoribosylamine---glycine ligase: KE3_0330.
(3) 5'-Phosphoribosylglycinamide <=> 5'-Phosphoribosyl-N-formylglycinamide. Reaction R04325 or R06974. No gene is listed for this step.
(4) 5'-Phosphoribosyl-N-formylglycinamide <=> 2-(Formamido)-N1-(5'-phosphoribosyl)acetamidine. ATP + 5'-Phosphoribosyl-N-formylglycinamide + L-Glutamine + H2O <=> ADP + Orthophosphate + 2-(Formamido)-N1-(5'-phosphoribosyl)acetamidine + L-Glutamate (R04463, EC 6.3.5.3). Catalysed by phosphoribosylformylglycinamidine synthase: KE3_0325.
(5) 2-(Formamido)-N1-(5'-phosphoribosyl)acetamidine <=> Aminoimidazole ribotide. Reaction R04208. No gene is listed for this step.
(6) Aminoimidazole ribotide <=> 5-Carboxyamino-1-(5-phospho-D-ribosyl)imidazole. ATP + Aminoimidazole ribotide + HCO3- <=> ADP + Orthophosphate + 5-Carboxyamino-1-(5-phospho-D-ribosyl)imidazole (R07404, EC 6.3.4.18). Catalysed by 5-(carboxyamino)imidazole ribonucleotide synthase: KE3_0333.
(7) 5-Carboxyamino-1-(5-phospho-D-ribosyl)imidazole <=> 1-(5-Phospho-D-ribosyl)-5-amino-4-imidazolecarboxylate (R07405, EC 5.4.99.18). Catalysed by 5-(carboxyamino)imidazole ribonucleotide mutase: KE3_0332.
(8) 1-(5-Phospho-D-ribosyl)-5-amino-4-imidazolecarboxylate <=> 1-(5'-Phosphoribosyl)-5-amino-4-(N-succinocarboxamide)-imidazole. ATP + 1-(5-Phospho-D-ribosyl)-5-amino-4-imidazolecarboxylate + L-Aspartate <=> ADP + Orthophosphate + 1-(5'-Phosphoribosyl)-5-amino-4-(N-succinocarboxamide)-imidazole (R04591, EC 6.3.2.6). Catalysed by phosphoribosylaminoimidazole-succinocarboxamide synthase: KE3_0324.
(9) 1-(5'-Phosphoribosyl)-5-amino-4-(N-succinocarboxamide)-imidazole <=> 1-(5'-Phosphoribosyl)-5-amino-4-imidazolecarboxamide. 1-(5'-Phosphoribosyl)-5-amino-4-(N-succinocarboxamide)-imidazole <=> Fumarate + 1-(5'-Phosphoribosyl)-5-amino-4-imidazolecarboxamide (R04559, EC 4.3.2.2). Catalysed by adenylosuccinate lyase: KE3_0334.
(10) 1-(5'-Phosphoribosyl)-5-amino-4-imidazolecarboxamide <=> 1-(5'-Phosphoribosyl)-5-formamido-4-imidazolecarboxamide. 10-Formyltetrahydrofolate + 1-(5'-Phosphoribosyl)-5-amino-4-imidazolecarboxamide <=> Tetrahydrofolate + 1-(5'-Phosphoribosyl)-5-formamido-4-imidazolecarboxamide (R04560, EC 2.1.2.3). Catalysed by phosphoribosylaminoimidazolecarboxamide formyltransferase / IMP cyclohydrolase: KE3_0329.
(11) 1-(5'-Phosphoribosyl)-5-formamido-4-imidazolecarboxamide <=> IMP. IMP + H2O <=> 1-(5'-Phosphoribosyl)-5-formamido-4-imidazolecarboxamide (R01127, EC 3.5.4.10). Catalysed by phosphoribosylaminoimidazolecarboxamide formyltransferase / IMP cyclohydrolase: KE3_0329.

## Reaction sequence 31 (genes listed for only part of it)
(1) CO2 + D-Ribulose 1,5-bisphosphate <=> 3-Phospho-D-glycerate. Reaction R00024. No gene is listed for this step.
(2) 3-Phospho-D-glycerate <=> 3-Phospho-D-glyceroyl phosphate. Reaction R01512 (KE3_1823), as in step 7 of reaction sequence 4.
(3) 3-Phospho-D-glyceroyl phosphate <=> D-Glyceraldehyde 3-phosphate. Reaction R01061 (KE3_1824), as in step 6 of reaction sequence 4.
(4) D-Glyceraldehyde 3-phosphate <=> Glycerone phosphate. Reaction R01015 (KE3_1460), as in step 5 of reaction sequence 4.
(5) D-Glyceraldehyde 3-phosphate + Glycerone phosphate <=> D-Fructose 1,6-bisphosphate. Reaction R01068 (KE3_0245), as in step 4 of reaction sequence 4.
(6) D-Fructose 1,6-bisphosphate <=> D-Fructose 6-phosphate. Reaction R00762. No gene is listed for this step.
(7) D-Fructose 6-phosphate + D-Glyceraldehyde 3-phosphate <=> D-Erythrose 4-phosphate + D-Xylulose 5-phosphate (R01067, EC 2.2.1.1). Catalysed by transketolase: KE3_0446, KE3_0859.
(8) D-Erythrose 4-phosphate + Glycerone phosphate <=> Sedoheptulose 1,7-bisphosphate. Sedoheptulose 1,7-bisphosphate <=> Glycerone phosphate + D-Erythrose 4-phosphate (R01829, EC 4.1.2.13). Catalysed by fructose-bisphosphate aldolase, class II: KE3_0245.
(9) From the product of step 7: D-Erythrose 4-phosphate + D-Fructose 6-phosphate <=> Sedoheptulose 7-phosphate + D-Glyceraldehyde 3-phosphate. Reaction R08575. No gene is listed for this step.
(10) From the product of step 8: Sedoheptulose 1,7-bisphosphate <=> Sedoheptulose 7-phosphate. Reaction R01845. No gene is listed for this step.
(11) Sedoheptulose 7-phosphate + D-Glyceraldehyde 3-phosphate <=> D-Ribose 5-phosphate + D-Xylulose 5-phosphate (R01641, EC 2.2.1.1). Catalysed by transketolase: KE3_0446, KE3_0859.
(12) D-Ribose 5-phosphate <=> D-Ribulose 5-phosphate (R01056, EC 5.3.1.6). Catalysed by ribose 5-phosphate isomerase A: KE3_0766.
(13) From the product of step 11: D-Xylulose 5-phosphate <=> D-Ribulose 5-phosphate. D-Ribulose 5-phosphate <=> D-Xylulose 5-phosphate (R01529, EC 5.1.3.1). Catalysed by ribulose-phosphate 3-epimerase: KE3_1834.
(14) D-Ribulose 5-phosphate <=> D-Ribulose 1,5-bisphosphate. Reaction R01523. No gene is listed for this step.

## Reaction sequence 32 (genes listed for only part of it)
(1) L-Aspartate <=> 4-Phospho-L-aspartate. Reaction R00480 (KE3_0384), as in step 1 of reaction sequence 5.
(2) 4-Phospho-L-aspartate <=> L-Aspartate 4-semialdehyde. Reaction R02291 (KE3_1039), as in step 2 of reaction sequence 5.
(3) L-Aspartate 4-semialdehyde <=> (2S,4S)-4-Hydroxy-2,3,4,5-tetrahydrodipicolinate. L-Aspartate 4-semialdehyde + Pyruvate <=> (2S,4S)-4-Hydroxy-2,3,4,5-tetrahydrodipicolinate + H2O (R10147, EC 4.3.3.7). Catalysed by 4-hydroxy-tetrahydrodipicolinate synthase: KE3_1038.
(4) (2S,4S)-4-Hydroxy-2,3,4,5-tetrahydrodipicolinate <=> 2,3,4,5-Tetrahydrodipicolinate. 2,3,4,5-Tetrahydrodipicolinate + NAD+ + H2O <=> (2S,4S)-4-Hydroxy-2,3,4,5-tetrahydrodipicolinate + NADH + H+ (R04198, EC 1.17.1.8). Catalysed by 4-hydroxy-tetrahydrodipicolinate reductase: KE3_1190. Alternatively: 2,3,4,5-Tetrahydrodipicolinate + NADP+ + H2O <=> (2S,4S)-4-Hydroxy-2,3,4,5-tetrahydrodipicolinate + NADPH + H+ (R04199, EC 1.17.1.8). Catalysed by 4-hydroxy-tetrahydrodipicolinate reductase: KE3_1190.
(5) 2,3,4,5-Tetrahydrodipicolinate <=> N-Acetyl-L-2-amino-6-oxopimelate. Reaction R04364. No gene is listed for this step.
(6) N-Acetyl-L-2-amino-6-oxopimelate <=> N6-Acetyl-LL-2,6-diaminoheptanedioate. N6-Acetyl-LL-2,6-diaminoheptanedioate + 2-Oxoglutarate <=> N-Acetyl-L-2-amino-6-oxopimelate + L-Glutamate (R04467, EC 2.6.1.-). Catalysed by aminotransferase: KE3_0320.
(7) N6-Acetyl-LL-2,6-diaminoheptanedioate <=> LL-2,6-Diaminoheptanedioate. N6-Acetyl-LL-2,6-diaminoheptanedioate + H2O <=> Acetate + LL-2,6-Diaminoheptanedioate (R02733, EC 3.5.1.47). Catalysed by N-acetyldiaminopimelate deacetylase: KE3_1899.
(8) LL-2,6-Diaminoheptanedioate <=> meso-2,6-Diaminoheptanedioate. Reaction R02735. No gene is listed for this step.
(9) meso-2,6-Diaminoheptanedioate <=> L-Lysine. meso-2,6-Diaminoheptanedioate <=> L-Lysine + CO2 (R00451, EC 4.1.1.20). Catalysed by diaminopimelate decarboxylase: KE3_1665.

## Reaction sequence 33 (genes listed for only part of it)
(1) L-Aspartate <=> 4-Phospho-L-aspartate. Reaction R00480 (KE3_0384), as in step 1 of reaction sequence 5.
(2) 4-Phospho-L-aspartate <=> L-Aspartate 4-semialdehyde. Reaction R02291 (KE3_1039), as in step 2 of reaction sequence 5.
(3) L-Aspartate 4-semialdehyde <=> (2S,4S)-4-Hydroxy-2,3,4,5-tetrahydrodipicolinate. Reaction R10147 (KE3_1038), as in step 3 of reaction sequence 32.
(4) (2S,4S)-4-Hydroxy-2,3,4,5-tetrahydrodipicolinate <=> 2,3,4,5-Tetrahydrodipicolinate. Reaction R04198 (KE3_1190), as in step 4 of reaction sequence 32. Alternatively: Reaction R04199 (KE3_1190), as in step 4 of reaction sequence 32.
(5) 2,3,4,5-Tetrahydrodipicolinate <=> N-Succinyl-2-L-amino-6-oxoheptanedioate. Succinyl-CoA + 2,3,4,5-Tetrahydrodipicolinate + H2O <=> CoA + N-Succinyl-2-L-amino-6-oxoheptanedioate (R04365, EC 2.3.1.117). Catalysed by 2,3,4,5-tetrahydropyridine-2,6-dicarboxylate N-succinyltransferase: KE3_1900.
(6) N-Succinyl-2-L-amino-6-oxoheptanedioate <=> N-Succinyl-LL-2,6-diaminoheptanedioate. N-Succinyl-LL-2,6-diaminoheptanedioate + 2-Oxoglutarate <=> N-Succinyl-2-L-amino-6-oxoheptanedioate + L-Glutamate (R04475, EC 2.6.1.17). Catalysed by acetylornithine/N-succinyldiaminopimelate aminotransferase: KE3_0642.
(7) N-Succinyl-LL-2,6-diaminoheptanedioate <=> LL-2,6-Diaminoheptanedioate. Reaction R02734. No gene is listed for this step.
(8) LL-2,6-Diaminoheptanedioate <=> meso-2,6-Diaminoheptanedioate. Reaction R02735. No gene is listed for this step.
(9) meso-2,6-Diaminoheptanedioate <=> L-Lysine. Reaction R00451 (KE3_1665), as in step 9 of reaction sequence 32.

## Reaction sequence 34
(1) L-Glutamine <=> Carbamoyl phosphate. 2 ATP + L-Glutamine + HCO3- + H2O <=> 2 ADP + Orthophosphate + L-Glutamate + Carbamoyl phosphate (R00575, EC 6.3.5.5). Catalysed by carbamoyl-phosphate synthase large subunit: KE3_1215; carbamoyl-phosphate synthase small subunit: KE3_1216.
(2) Carbamoyl phosphate <=> N-Carbamoyl-L-aspartate. Carbamoyl phosphate + L-Aspartate <=> Orthophosphate + N-Carbamoyl-L-aspartate (R01397, EC 2.1.3.2). Catalysed by aspartate carbamoyltransferase catalytic subunit: KE3_1217.
(3) N-Carbamoyl-L-aspartate <=> (S)-Dihydroorotate. (S)-Dihydroorotate + H2O <=> N-Carbamoyl-L-aspartate (R01993, EC 3.5.2.3). Catalysed by dihydroorotase: KE3_0802.
(4) (S)-Dihydroorotate <=> Orotate. (S)-Dihydroorotate + Fumarate <=> Orotate + Succinate (R01867, EC 1.3.98.1). Catalysed by dihydroorotate dehydrogenase (fumarate): KE3_0599. Alternatively: (S)-Dihydroorotate + NAD+ <=> Orotate + H+ + NADH (R01869, EC 1.3.1.14). Catalysed by dihydroorotate dehydrogenase electron transfer subunit: KE3_0796; dihydroorotate dehydrogenase (NAD+) catalytic subunit: KE3_0797.
(5) Orotate + 5-Phospho-alpha-D-ribose 1-diphosphate <=> Orotidine 5'-phosphate. Orotidine 5'-phosphate + Diphosphate <=> Orotate + 5-Phospho-alpha-D-ribose 1-diphosphate (R01870, EC 2.4.2.10). Catalysed by orotate phosphoribosyltransferase: KE3_0799.
(6) Orotidine 5'-phosphate <=> UMP. Orotidine 5'-phosphate <=> UMP + CO2 (R00965, EC 4.1.1.23). Catalysed by orotidine-5'-phosphate decarboxylase: KE3_0798.

## Reaction sequence 35 (genes listed for only part of it)
(1) Phosphoenolpyruvate + D-Erythrose 4-phosphate <=> 2-Dehydro-3-deoxy-D-arabino-heptonate 7-phosphate. Phosphoenolpyruvate + D-Erythrose 4-phosphate + H2O <=> 2-Dehydro-3-deoxy-D-arabino-heptonate 7-phosphate + Orthophosphate (R01826, EC 2.5.1.54). Catalysed by 3-deoxy-7-phosphoheptulonate synthase: KE3_1740, KE3_1741.
(2) 2-Dehydro-3-deoxy-D-arabino-heptonate 7-phosphate <=> 3-Dehydroquinate. 2-Dehydro-3-deoxy-D-arabino-heptonate 7-phosphate <=> 3-Dehydroquinate + Orthophosphate (R03083, EC 4.2.3.4). Catalysed by 3-dehydroquinate synthase: KE3_1237.
(3) 3-Dehydroquinate <=> 3-Dehydroshikimate. 3-Dehydroquinate <=> 3-Dehydroshikimate + H2O (R03084, EC 4.2.1.10). Catalysed by 3-dehydroquinate dehydratase I: KE3_1239.
(4) 3-Dehydroshikimate <=> Shikimate. Reaction R02413. No gene is listed for this step.
(5) Shikimate <=> Shikimate 3-phosphate. ATP + Shikimate <=> ADP + Shikimate 3-phosphate (R02412, EC 2.7.1.71). Catalysed by shikimate kinase: KE3_1323.
(6) Shikimate 3-phosphate <=> 5-O-(1-Carboxyvinyl)-3-phosphoshikimate. Phosphoenolpyruvate + Shikimate 3-phosphate <=> Orthophosphate + 5-O-(1-Carboxyvinyl)-3-phosphoshikimate (R03460, EC 2.5.1.19). Catalysed by 3-phosphoshikimate 1-carboxyvinyltransferase: KE3_1324.
(7) 5-O-(1-Carboxyvinyl)-3-phosphoshikimate <=> Chorismate. 5-O-(1-Carboxyvinyl)-3-phosphoshikimate <=> Chorismate + Orthophosphate (R01714, EC 4.2.3.5). Catalysed by chorismate synthase: KE3_1236.

## Reaction sequence 36 (genes listed for only part of it)
(1) Malonyl-[acyl-carrier protein] <=> Malonyl-[acp] methyl ester. Reaction R09543. No gene is listed for this step.
(2) Malonyl-[acp] methyl ester <=> 3-Ketoglutaryl-[acp] methyl ester. Malonyl-[acp] methyl ester + Malonyl-[acyl-carrier protein] <=> 3-Ketoglutaryl-[acp] methyl ester + CO2 + Acyl-carrier protein (R10115, EC 2.3.1.179). Catalysed by 3-oxoacyl-[acyl-carrier-protein] synthase II: KE3_0393.
(3) 3-Ketoglutaryl-[acp] methyl ester <=> 3-Hydroxyglutaryl-[acp] methyl ester. 3-Ketoglutaryl-[acp] methyl ester + NADPH + H+ <=> 3-Hydroxyglutaryl-[acp] methyl ester + NADP+ (R10116, EC 1.1.1.100). Catalysed by 3-oxoacyl-[acyl-carrier protein] reductase: KE3_0392, KE3_1569.
(4) 3-Hydroxyglutaryl-[acp] methyl ester <=> Enoylglutaryl-[acp] methyl ester. 3-Hydroxyglutaryl-[acp] methyl ester <=> Enoylglutaryl-[acp] methyl ester + H2O (R10117, EC 4.2.1.59). Catalysed by 3-hydroxyacyl-[acyl-carrier-protein] dehydratase: KE3_0395.
(5) Enoylglutaryl-[acp] methyl ester <=> Glutaryl-[acp] methyl ester. Reaction R10118. No gene is listed for this step.
(6) Glutaryl-[acp] methyl ester <=> 3-Ketopimeloyl-[acp] methyl ester. Glutaryl-[acp] methyl ester + Malonyl-[acyl-carrier protein] <=> 3-Ketopimeloyl-[acp] methyl ester + CO2 + Acyl-carrier protein (R10119, EC 2.3.1.179). Catalysed by 3-oxoacyl-[acyl-carrier-protein] synthase II: KE3_0393.
(7) 3-Ketopimeloyl-[acp] methyl ester <=> 3-Hydroxypimeloyl-[acp] methyl ester. 3-Ketopimeloyl-[acp] methyl ester + NADPH + H+ <=> 3-Hydroxypimeloyl-[acp] methyl ester + NADP+ (R10120, EC 1.1.1.100). Catalysed by 3-oxoacyl-[acyl-carrier protein] reductase: KE3_0392, KE3_1569.
(8) 3-Hydroxypimeloyl-[acp] methyl ester <=> Enoylpimeloyl-[acp] methyl ester. 3-Hydroxypimeloyl-[acp] methyl ester <=> Enoylpimeloyl-[acp] methyl ester + H2O (R10121, EC 4.2.1.59). Catalysed by 3-hydroxyacyl-[acyl-carrier-protein] dehydratase: KE3_0395.
(9) Enoylpimeloyl-[acp] methyl ester <=> Pimeloyl-[acyl-carrier protein] methyl ester. Reaction R10122. No gene is listed for this step.
(10) Pimeloyl-[acyl-carrier protein] methyl ester <=> Pimeloyl-[acyl-carrier protein]. Reaction R09725. No gene is listed for this step.

## Reaction sequence 37 (genes listed for only part of it)
(1) GTP <=> Formamidopyrimidine nucleoside triphosphate. Reaction R00428 (KE3_1133), as in step 1 of reaction sequence 29.
(2) Formamidopyrimidine nucleoside triphosphate <=> 2,5-Diaminopyrimidine nucleoside triphosphate. Reaction R05046 (KE3_1133), as in step 2 of reaction sequence 29.
(3) 2,5-Diaminopyrimidine nucleoside triphosphate <=> 2,5-Diamino-6-(5'-triphosphoryl-3',4'-trihydroxy-2'-oxopentyl)-amino-4-oxopyrimidine. Reaction R05048 (KE3_1133), as in step 3 of reaction sequence 29.
(4) 2,5-Diamino-6-(5'-triphosphoryl-3',4'-trihydroxy-2'-oxopentyl)-amino-4-oxopyrimidine <=> 7,8-Dihydroneopterin 3'-triphosphate. Reaction R04639 (KE3_1133), as in step 4 of reaction sequence 29.
(5) 7,8-Dihydroneopterin 3'-triphosphate <=> 6-Carboxy-5,6,7,8-tetrahydropterin. 7,8-Dihydroneopterin 3'-triphosphate + H2O <=> 6-Carboxy-5,6,7,8-tetrahydropterin + Acetaldehyde + Triphosphate (R09959, EC 4.1.2.50). Catalysed by 6-pyruvoyltetrahydropterin/6-carboxytetrahydropterin synthase: KE3_1184.
(6) 6-Carboxy-5,6,7,8-tetrahydropterin <=> 7-Carboxy-7-carbaguanine. Reaction R10002. No gene is listed for this step.
(7) 7-Carboxy-7-carbaguanine <=> 7-Cyano-7-carbaguanine. Reaction R09978. No gene is listed for this step.
(8) 7-Cyano-7-carbaguanine <=> 7-Aminomethyl-7-carbaguanine. 7-Aminomethyl-7-carbaguanine + 2 NADP+ <=> 7-Cyano-7-carbaguanine + 2 NADPH + 2 H+ (R07605, EC 1.7.1.13). Catalysed by 7-cyano-7-deazaguanine reductase: KE3_1181.

## Reaction sequence 38 (genes listed for only part of it)
(1) Acetyl-CoA <=> Acetoacetyl-CoA. Reaction R00238. No gene is listed for this step.
(2) Acetoacetyl-CoA + Acetyl-CoA <=> (S)-3-Hydroxy-3-methylglutaryl-CoA. (S)-3-Hydroxy-3-methylglutaryl-CoA + CoA <=> Acetyl-CoA + H2O + Acetoacetyl-CoA (R01978, EC 2.3.3.10). Catalysed by hydroxymethylglutaryl-CoA synthase: KE3_1152.
(3) (S)-3-Hydroxy-3-methylglutaryl-CoA <=> (R)-Mevalonate. Reaction R02082. No gene is listed for this step.
(4) (R)-Mevalonate <=> (R)-5-Phosphomevalonate. ATP + (R)-Mevalonate <=> ADP + (R)-5-Phosphomevalonate (R02245, EC 2.7.1.36). Catalysed by mevalonate kinase: KE3_1159.
(5) (R)-5-Phosphomevalonate <=> (R)-5-Diphosphomevalonate. ATP + (R)-5-Phosphomevalonate <=> ADP + (R)-5-Diphosphomevalonate (R03245, EC 2.7.4.2). Catalysed by phosphomevalonate kinase: KE3_1157.
(6) (R)-5-Diphosphomevalonate <=> Isopentenyl diphosphate. ATP + (R)-5-Diphosphomevalonate <=> ADP + Orthophosphate + Isopentenyl diphosphate + CO2 (R01121, EC 4.1.1.33). Catalysed by diphosphomevalonate decarboxylase: KE3_1158.
(7) Isopentenyl diphosphate <=> Dimethylallyl diphosphate (R01123, EC 5.3.3.2). Catalysed by isopentenyl-diphosphate Delta-isomerase: KE3_1156.

## Reaction sequence 39
(1) Chorismate <=> Prephenate (R01715, EC 5.4.99.5). Catalysed by chorismate mutase: KE3_1371.
(2) Prephenate <=> Phenylpyruvate. Prephenate <=> Phenylpyruvate + H2O + CO2 (R01373, EC 4.2.1.51). Catalysed by prephenate dehydratase: KE3_1322.
(3) Phenylpyruvate <=> L-Phenylalanine. L-Phenylalanine + 2-Oxoglutarate <=> Phenylpyruvate + L-Glutamate (R00694, EC 2.6.1.9). Catalysed by histidinol-phosphate aminotransferase: KE3_1363.

## Reaction sequence 40
(1) Chorismate <=> Prephenate. Reaction R01715 (KE3_1371), as in step 1 of reaction sequence 39.
(2) Prephenate <=> 3-(4-Hydroxyphenyl)pyruvate. Prephenate + NAD+ <=> 3-(4-Hydroxyphenyl)pyruvate + CO2 + NADH + H+ (R01728, EC 1.3.1.12). Catalysed by prephenate dehydrogenase: KE3_1235.
(3) 3-(4-Hydroxyphenyl)pyruvate <=> L-Tyrosine. L-Tyrosine + 2-Oxoglutarate <=> 3-(4-Hydroxyphenyl)pyruvate + L-Glutamate (R00734, EC 2.6.1.9). Catalysed by histidinol-phosphate aminotransferase: KE3_1363.

## Reaction sequence 41 (genes listed for only part of it)
(1) Tetrahydrofolate <=> 5,10-Methylenetetrahydrofolate. Reaction R00945. No gene is listed for this step.
(2) 5,10-Methylenetetrahydrofolate <=> 5,10-Methenyltetrahydrofolate. 5,10-Methylenetetrahydrofolate + NADP+ <=> 5,10-Methenyltetrahydrofolate + NADPH (R01220, EC 1.5.1.5). Catalysed by methylenetetrahydrofolate dehydrogenase (NADP+) / methenyltetrahydrofolate cyclohydrolase: KE3_0582.
(3) 5,10-Methenyltetrahydrofolate <=> 10-Formyltetrahydrofolate. 5,10-Methenyltetrahydrofolate + H2O <=> 10-Formyltetrahydrofolate + H+ (R01655, EC 3.5.4.9). Catalysed by methylenetetrahydrofolate dehydrogenase (NADP+) / methenyltetrahydrofolate cyclohydrolase: KE3_0582.
(4) 10-Formyltetrahydrofolate <=> Tetrahydrofolate. Tetrahydrofolate + Formate + ATP <=> ADP + Orthophosphate + 10-Formyltetrahydrofolate (R00943, EC 6.3.4.3). Catalysed by formate--tetrahydrofolate ligase: KE3_1041.

## Reaction sequence 42 (genes listed for only part of it)
(1) Pyruvate <=> (R)-2-Methylmalate. Reaction R07399. No gene is listed for this step.
(2) (R)-2-Methylmalate <=> 2-Methylmaleate. (R)-2-Methylmalate <=> 2-Methylmaleate + H2O (R03896, EC 4.2.1.35). Catalysed by 3-isopropylmalate/(R)-2-methylmalate dehydratase large subunit: KE3_0666; 3-isopropylmalate/(R)-2-methylmalate dehydratase small subunit: KE3_0667.
(3) 2-Methylmaleate <=> D-erythro-3-Methylmalate. 2-Methylmaleate + H2O <=> D-erythro-3-Methylmalate (R03898, EC 4.2.1.35). Catalysed by 3-isopropylmalate/(R)-2-methylmalate dehydratase large subunit: KE3_0666; 3-isopropylmalate/(R)-2-methylmalate dehydratase small subunit: KE3_0667.
(4) D-erythro-3-Methylmalate <=> 2-Oxobutanoate. 2-Oxobutanoate + CO2 + NADH + H+ <=> D-erythro-3-Methylmalate + NAD+ (R00994, EC 1.1.1.85). Catalysed by 3-isopropylmalate dehydrogenase: KE3_0664.

## Reaction sequence 43 (genes listed for only part of it)
(1) L-Methionine <=> S-Adenosyl-L-methionine. Orthophosphate + Diphosphate + S-Adenosyl-L-methionine <=> ATP + L-Methionine + H2O (R00177, EC 2.5.1.6). Catalysed by S-adenosylmethionine synthetase: KE3_0672.
(2) S-Adenosyl-L-methionine <=> S-Adenosyl-L-homocysteine. Reaction R10404. No gene is listed for this step.
(3) S-Adenosyl-L-homocysteine <=> S-Ribosyl-L-homocysteine. S-Adenosyl-L-homocysteine + H2O <=> S-Ribosyl-L-homocysteine + Adenine (R00194, EC 3.2.2.9). Catalysed by adenosylhomocysteine nucleosidase: KE3_1563.
(4) S-Ribosyl-L-homocysteine <=> L-Homocysteine. S-Ribosyl-L-homocysteine <=> (S)-4,5-Dihydroxypentane-2,3-dione + L-Homocysteine (R01291, EC 4.4.1.21). Catalysed by S-ribosylhomocysteine lyase: KE3_0472.
(5) L-Homocysteine <=> L-Cystathionine. Reaction R10305. No gene is listed for this step.
(6) L-Cystathionine <=> L-Cysteine. Reaction R01001. No gene is listed for this step.

Name of this pathway: Metabolic pathways - Streptococcus lutetiensis
KEGG pathway slu01100
